A KEGG organism pathway
Organism: Pseudomonas simiae PICF7 (Prokaryotes > Bacteria > other Gammaproteobacteria > Pseudomonas)
The steps and any description are KEGG's general ones. This genome's genes are matched to them by orthology.
Only part of this genome's gene assignments is listed here.

Reactions:
* (6Z,9Z,12Z,15Z,18Z,21Z)-Tetracosahexaenoyl-CoA => (2E,6Z,9Z,12Z,15Z,18Z,21Z)-Tetracosaheptaenoyl-CoA. (6Z,9Z,12Z,15Z,18Z,21Z)-Tetracosahexaenoyl-CoA + Oxygen <=> (2E,6Z,9Z,12Z,15Z,18Z,21Z)-Tetracosaheptaenoyl-CoA + Hydrogen peroxide (R07934, EC 1.3.3.6). Catalysed by acyl-CoA oxidase: PFLUOLIPICF710710.
* (6Z,9Z,12Z,15Z,18Z)-Tetracosapentaenoyl-CoA => (2E,6Z,9Z,12Z,15Z,18Z)-Tetracosahexaenoyl-CoA. (6Z,9Z,12Z,15Z,18Z)-Tetracosapentaenoyl-CoA + Oxygen <=> (2E,6Z,9Z,12Z,15Z,18Z)-Tetracosahexaenoyl-CoA + Hydrogen peroxide (R07950, EC 1.3.3.6). Catalysed by acyl-CoA oxidase: PFLUOLIPICF710710.
* Palmitoyl-CoA => Hexadecanoic acid. Palmitoyl-CoA + H2O <=> CoA + Hexadecanoic acid (R01274, EC 3.1.2.-). Catalysed by acyl-CoA thioesterase: PFLUOLIPICF708690.

This pathway is Biosynthesis of unsaturated fatty acids - Pseudomonas simiae PICF7.
KEGG pathway pff01040
Class: Metabolism > Lipid metabolism
